# D-Amino acid metabolism - Lysinibacillus sp. Ag94
KEGG pathway lyq00470
Organism: Lysinibacillus sp. Ag94 (Prokaryotes > Bacteria > Bacilli > Lysinibacillus)
Genes are placed on KEGG's reference pathway by orthology. The organism may not use every step.
Only part of this genome's gene assignments is listed here.
Class: Metabolism > Metabolism of other amino acids

Reactions:
  D-Ornithine <=> 5-Amino-2-oxopentanoic acid. D-Ornithine + 2-Oxo acid <=> 5-Amino-2-oxopentanoic acid + D-Amino acid (R02459, EC 2.6.1.21). Catalysed by D-alanine transaminase: dat (MY533_17165).
  D-Arginine <=> 5-Guanidino-2-oxopentanoate. D-Arginine + 2-Oxo acid <=> 5-Guanidino-2-oxopentanoate + D-Amino acid (R02924, EC 2.6.1.21). Catalysed by D-alanine transaminase: dat.
  L-Alanine <=> D-Alanine (R00401, EC 5.1.1.1). Catalysed by alanine racemase: alr (MY533_19775).
  D-Alanine <=> Pyruvate. D-Alanine + 2-Oxoglutarate <=> Pyruvate + D-Glutamate (R01148, EC 2.6.1.21). Catalysed by D-alanine transaminase: dat.
  D-Alanine <=> Pyruvate. D-Amino acid + Pyruvate <=> 2-Oxo acid + D-Alanine (R01344, EC 2.6.1.21). Catalysed by D-alanine transaminase: dat.
  D-Alanine => O-D-Alanyl-poly(ribitol phosphate). ATP + D-Alanine + Poly(ribitol phosphate) <=> AMP + Diphosphate + O-D-Alanyl-poly(ribitol phosphate) (R02718, EC 6.1.1.13). Catalysed by D-alanine--poly(phosphoribitol) ligase subunit 1: dltA (MY533_18420); D-alanine--poly(phosphoribitol) ligase subunit 2: dltC (MY533_18430).
  L-Aspartate <=> D-Aspartate (R00491, EC 5.1.1.13). Catalysed by aspartate racemase: MY533_19005.
  D-Glutamine => D-Glutamate. D-Glutamine + H2O <=> D-Glutamate + Ammonia (R01579, EC 3.5.1.2). Catalysed by phosphoribosylformylglycinamidine synthase subunit PurQ / glutaminase: purQ (MY533_19290).
  D-Glutamate => UDP-N-acetylmuramoyl-L-alanyl-D-glutamate. ATP + UDP-N-acetylmuramoyl-L-alanine + D-Glutamate <=> ADP + Orthophosphate + UDP-N-acetylmuramoyl-L-alanyl-D-glutamate (R02783, EC 6.3.2.9). Catalysed by UDP-N-acetylmuramoylalanine--D-glutamate ligase: murD (MY533_03925).
  L-Glutamate <=> D-Glutamate (R00260, EC 5.1.1.3). Catalysed by glutamate racemase: racE (MY533_16120).
  D-Phenylalanine <=> Phenylpyruvate. D-Phenylalanine + 2-Oxoglutarate <=> Phenylpyruvate + D-Glutamate (R01582, EC 2.6.1.21). Catalysed by D-alanine transaminase: dat.
  meso-2,6-Diaminoheptanedioate => L-Lysine. meso-2,6-Diaminoheptanedioate <=> L-Lysine + CO2 (R00451, EC 4.1.1.20). Catalysed by diaminopimelate decarboxylase: lysA (MY533_05635).
  D-Lysine => 6-Amino-2-oxohexanoate. D-Lysine + 2-Oxo acid <=> 6-Amino-2-oxohexanoate + D-Amino acid (R02851, EC 2.6.1.21). Catalysed by D-alanine transaminase: dat.
